# Histidine metabolism - Cyanobacterium sp. DS4
KEGG pathway cyd00340
Organism: Cyanobacterium sp. DS4 (Prokaryotes > Bacteria > Cyanobacteriota > Cyanobacterium)
The steps and any description are KEGG's general ones. This genome's genes are matched to them by orthology.
Only part of this genome's gene assignments is listed here.
Class: Metabolism > Amino acid metabolism

Histidine biosynthesis, PRPP => histidine (module M00026, partly present):
1) 5-Phospho-alpha-D-ribose 1-diphosphate <=> 1-(5-Phospho-D-ribosyl)-ATP. 1-(5-Phospho-D-ribosyl)-ATP + Diphosphate <=> ATP + 5-Phospho-alpha-D-ribose 1-diphosphate (R01071, EC 2.4.2.17). Catalysed by ATP phosphoribosyltransferase: hisG (Dongsha4_08125).
2) 1-(5-Phospho-D-ribosyl)-ATP => Phosphoribosyl-AMP. 1-(5-Phospho-D-ribosyl)-ATP + H2O <=> Phosphoribosyl-AMP + Diphosphate (R04035, EC 3.6.1.31). Catalysed by phosphoribosyl-AMP cyclohydrolase / phosphoribosyl-ATP pyrophosphohydrolase: hisIE (Dongsha4_02110).
3) Phosphoribosyl-AMP => 5-(5-Phospho-D-ribosylaminoformimino)-1-(5-phosphoribosyl)-imidazole-4-carboxamide. Phosphoribosyl-AMP + H2O <=> 5-(5-Phospho-D-ribosylaminoformimino)-1-(5-phosphoribosyl)-imidazole-4-carboxamide (R04037, EC 3.5.4.19). Catalysed by phosphoribosyl-AMP cyclohydrolase / phosphoribosyl-ATP pyrophosphohydrolase: hisIE.
4) 5-(5-Phospho-D-ribosylaminoformimino)-1-(5-phosphoribosyl)-imidazole-4-carboxamide <=> N-(5'-Phospho-D-1'-ribulosylformimino)-5-amino-1-(5''-phospho-D-ribosyl)-4-imidazolecarboxamide (R04640, EC 5.3.1.16). Catalysed by phosphoribosylformimino-5-aminoimidazole carboxamide ribotide isomerase: hisA (Dongsha4_04420).
5) N-(5'-Phospho-D-1'-ribulosylformimino)-5-amino-1-(5''-phospho-D-ribosyl)-4-imidazolecarboxamide => D-erythro-1-(Imidazol-4-yl)glycerol 3-phosphate. N-(5'-Phospho-D-1'-ribulosylformimino)-5-amino-1-(5''-phospho-D-ribosyl)-4-imidazolecarboxamide + L-Glutamine <=> D-erythro-1-(Imidazol-4-yl)glycerol 3-phosphate + 1-(5'-Phosphoribosyl)-5-amino-4-imidazolecarboxamide + L-Glutamate (R04558, EC 4.3.2.10). Catalysed by imidazole glycerol-phosphate synthase subunit HisF: hisF (Dongsha4_00225); imidazole glycerol-phosphate synthase subunit HisH: hisH (Dongsha4_11130).
6) D-erythro-1-(Imidazol-4-yl)glycerol 3-phosphate => 3-(Imidazol-4-yl)-2-oxopropyl phosphate. Reaction R03457.
7) 3-(Imidazol-4-yl)-2-oxopropyl phosphate <=> L-Histidinol phosphate. Reaction R03243.
8) L-Histidinol phosphate => L-Histidinol. Reaction R03013.
9) L-Histidinol => L-Histidinal. L-Histidinol + NAD+ <=> L-Histidinal + NADH + H+ (R03012, EC 1.1.1.23). Catalysed by histidinol dehydrogenase: hisD (Dongsha4_13780).
10) L-Histidinal => L-Histidine. L-Histidinal + H2O + NAD+ <=> L-Histidine + NADH + H+ (R01163, EC 1.1.1.23). Catalysed by histidinol dehydrogenase: hisD.

Further reactions:
- L-Histidine => Hercynine. L-Histidine + 3 S-Adenosyl-L-methionine + H+ <=> Hercynine + 3 S-Adenosyl-L-homocysteine (R01169, EC 2.1.1.44). Catalysed by L-histidine Nalpha-methyltransferase: egtD (Dongsha4_05085).
